AGORA2 Enterococcus faecalis 7430821 4: Tyrosine metabolism
Organism: Enterococcus faecalis 7430821 4
5 reactions and 6 genes.

reaction | equation | compartment | EC | gene rule | PMID
3-Hydroxy-L-Tyrosine Carboxy-Lyase | L-dopa + proton => Carbon dioxide + Dopamine | cytosol | 4.1.1.28 | 1151208.3.1883.peg | -
prephenate dehydrogenase | Nicotinamide adenine dinucleotide + Prephenate => 3-(4-hydroxyphenyl)pyruvate + Carbon dioxide + Nicotinamide adenine dinucleotide - reduced | cytosol | 1.3.1.12 | 1151208.3.1028_15.peg | -
Tyrosine Transaminase | 2-Oxoglutarate + L-tyrosine <=> 3-(4-hydroxyphenyl)pyruvate + L-glutamate | cytosol | 2.6.1.1, 2.6.1.5, 2.6.1.57, 2.6.1.9 | 1151208.3.1641_21.peg or 1151208.3.397_21.peg or 1151208.3.864_18.peg | -
PrephenateNADP+ oxidoreductase(decarboxylating) | Nicotinamide adenine dinucleotide phosphate + Prephenate => 3-(4-hydroxyphenyl)pyruvate + Carbon dioxide + Nicotinamide adenine dinucleotide phosphate - reduced | cytosol | 1.3.1.13 | QAA_RS08600 | -
L-Tyrosine Carboxy-Lyase | proton + L-tyrosine => Carbon dioxide + Tyramine | cytosol | 4.1.1.25, 4.1.1.28 | 1151208.3.1883.peg | -